Benzoate degradation in Rhizobium etli (strain CIAT 652)
Subsystem of Path2Models BMID000000142010, a genome-scale metabolic model of Rhizobium etli (strain CIAT 652). It holds 20 reactions and 49 genes.
The model assigns no subsystems; reactions are grouped by the KEGG pathway of their KEGG reaction, so a group may be only a fragment of its pathway. Arrows are two-way because the pipeline did not curate directions.

- CoA + acetoacetyl-CoA(4-) <-> 2 acetyl-CoA(4-) in the intracellular. Acetyl-CoA:acetyl-CoA C-acetyltransferase (EC 2.3.1.16, 2.3.1.9), encoded by RHECIAT_CH0000631 or RHECIAT_CH0004306 or RHECIAT_PC0000019. KEGG R00238.
- CoA + 3-oxopimeloyl-CoA(5-) <-> acetyl-CoA(4-) + glutaryl-CoA(5-) in the intracellular. R05586 (EC 2.3.1.-), encoded by RHECIAT_CH0000205. KEGG R05586.
- CoA + 3-oxoadipyl-CoA(5-) <-> acetyl-CoA(4-) + succinyl-CoA(5-) in the intracellular. Succinyl-CoA:acetyl-CoA C-acyltransferase (EC 2.3.1.-, 2.3.1.16, 2.3.1.174), encoded by RHECIAT_PA0000156. KEGG R00829.
- H(+) + NADH(2-) + acetyl-CoA(4-) <-> CoA + acetaldehyde + NAD(+) in the intracellular. acetaldehyde:NAD+ oxidoreductase (CoA-acetylating) (EC 1.2.1.10), encoded by MetaCyc_GH4T_4996_MONOMER or MetaCyc_GH4T_3036_MONOMER. KEGG R00228.
- H(+) + NADH(2-) + benzene + dioxygen <-> cis-1,2-dihydrobenzene-1,2-diol + NAD(+) in the intracellular. benzene,NADH:oxygene 1,2-oxidoreductase (EC 1.14.12.3), encoded by RHECIAT_CH0001444 or RHECIAT_CH0002771 or RHECIAT_PA0000367 or RHECIAT_PA0000368. KEGG R03543.
- H2O + 3,4-dihydroxybenzoate + NAD(+) <-> H(+) + NADH(2-) + 4-hydroxybenzoate + dioxygen in the intracellular. 4-hydroxybenzoate,NADH:oxygen oxidoreductase (3-hydroxylating) (EC 1.14.13.33), encoded by RHECIAT_CH0003682. KEGG R01296.
- H2O + 3,4-dihydroxybenzoate + NADP(+) <-> H(+) + 4-hydroxybenzoate + dioxygen + NADPH in the intracellular. 4-hydroxybenzoate,NADPH:oxygen oxidoreductase (3-hydroxylating) (EC 1.14.13.2, 1.14.13.33), encoded by RHECIAT_CH0003682 or MetaCyc_GH4T_3681_MONOMER. KEGG R01298.
- H2O + 4-hydroxybenzoyl-CoA(4-) <-> H(+) + CoA + 4-hydroxybenzoate in the intracellular. 4-Hydroxybenzoyl-CoA hydrolase (EC 3.1.2.23), encoded by MetaCyc_GH4T_3705_MONOMER. KEGG R01301.
- 2 H(+) + 3-carboxy-cis,cis-muconate(3-) <-> 3,4-dihydroxybenzoate + dioxygen in the intracellular. Protocatechuate:oxygen 3,4-oxidoreductase (decyclizing) (EC 1.13.11.3), encoded by RHECIAT_PA0000060 or RHECIAT_PA0000061 or MetaCyc_GH4T_5848_MONOMER or MetaCyc_GH4T_5849_MONOMER or MetaCyc_GH4T_2728_MONOMER. KEGG R01631.
- H(+) + 2-Hydroxymuconate semialdehyde <-> H(+) + catechol + dioxygen in the intracellular. Catechol:oxygen 2,3-oxidoreductase (decyclizing) (EC 1.13.11.2), encoded by RHECIAT_CH0002315. KEGG R00816.
- H2O + 2,3-dihydroxybenzenesulfonate + dioxygen <-> 2 H(+) + (3E)-2-oxohex-3-enedioate + HSO(3)(-) in the intracellular. 2,3-dihydroxybenzenesulfonate 2,3-dioxygenase (EC 1.13.11.2), encoded by RHECIAT_CH0002315. KEGG R07795.
- (3E)-2-oxohex-3-enedioate <-> (3E)-2-oxohex-3-enedioate in the intracellular. R03966 (EC 5.3.2.-, 5.3.2.6), encoded by RHECIAT_CH0001205. KEGG R03966.
- 3-oxoadipate + succinyl-CoA(5-) <-> 3-oxoadipyl-CoA(5-) + succinate(2-) in the intracellular. Succinyl-CoA:3-oxoadipate CoA-transferase (EC 2.8.3.6), encoded by RHECIAT_PA0000154 or RHECIAT_PA0000155. KEGG R02990.
- H(+) + 3-carboxy-cis,cis-muconate(3-) <-> 2-(carboxylatomethyl)-5-oxo-2,5-dihydro-2-furoate(2-) in the intracellular. 2-Carboxy-2,5-dihydro-5-oxofuran-2-acetate lyase (decyclizing) (EC 5.5.1.2), encoded by RHECIAT_PA0000059 or MetaCyc_GH4T_5847_MONOMER. KEGG R03307.
- H(+) + 2-(carboxylatomethyl)-5-oxo-2,5-dihydro-2-furoate(2-) <-> CO(2) + 5-oxo-4,5-dihydro-2-furylacetate in the intracellular. 4-Carboxymuconolactone carboxy-lyase (EC 4.1.1.44), encoded by RHECIAT_PA0000062 or RHECIAT_PB0000109 or RHECIAT_PB0000134 or RHECIAT_PC0000387 or MetaCyc_GH4T_6071_MONOMER or MetaCyc_GH4T_4806_MONOMER or MetaCyc_GH4T_2321_MONOMER or MetaCyc_GH4T_2914_MONOMER or MetaCyc_GH4T_5850_MONOMER or MetaCyc_GH4T_4805_MONOMER or MetaCyc_GH4T_5514_MONOMER or MetaCyc_GH4T_5539_MONOMER. KEGG R03470.
- H2O + 5-oxo-4,5-dihydro-2-furylacetate <-> H(+) + 3-oxoadipate in the intracellular. 4-carboxymethylbut-3-en-4-olide enol-lactonohydrolase (EC 3.1.1.24), encoded by RHECIAT_PA0000063 or MetaCyc_GH4T_4806_MONOMER or MetaCyc_GH4T_5851_MONOMER. KEGG R02991.
- H(+) + maleylacetate + NADPH <-> NADP(+) + 3-oxoadipate in the intracellular. 3-oxoadipate:NADP+ oxidoreductase (EC 1.3.1.32), encoded by MetaCyc_GH4T_1219_MONOMER. KEGG R02989.
- H(+) + acetoacetyl-CoA(4-) + NADPH <-> (S)-3-hydroxybutanoyl-CoA(4-) + NADP(+) in the intracellular. (S)-3-Hydroxybutanoyl-CoA:NADP+ oxidoreductase (EC 1.1.1.157, 1.1.1.35), encoded by RHECIAT_CH0004064 or RHECIAT_CH0000632. KEGG R01976.
- H2O + crotonoyl-CoA(4-) <-> (S)-3-hydroxybutanoyl-CoA(4-) in the intracellular. (S)-3-Hydroxybutanoyl-CoA hydro-lyase (EC 4.2.1.-, 4.2.1.116, 4.2.1.17, 4.2.1.55), encoded by RHECIAT_CH0000394 or RHECIAT_CH0000632 or RHECIAT_CH0000644 or MetaCyc_GH4T_632_MONOMER or MetaCyc_GH4T_3191_MONOMER or MetaCyc_GH4T_3192_MONOMER. KEGG R03026.
- H(+) + trans-glutaconyl-CoA <-> CO(2) + crotonoyl-CoA(4-) in the intracellular. Glutaconyl-1-CoA carboxy-lyase (EC 1.3.8.6, 4.1.1.70), encoded by MetaCyc_GH4T_6005_MONOMER or MetaCyc_GH4T_2306_MONOMER. KEGG R03028.